Transport [c, erm] in Saccharomyces cerevisiae S288C
Subsystem of Model Exported from COBRA Toolbox (hongzhonglu/yeast_GEM_multi_omics_analysis), a genome-scale metabolic model of Saccharomyces cerevisiae S288C. It holds 72 reactions and 3 genes.

- laurate (s_1065) <-> laurate (s_2832) in the cytoplasm. laurate transport, cytoplasm-ER membrane, no gene assigned.
- myristate (s_1161) <-> myristate (s_2835) in the cytoplasm. myristate transport, cytoplasm-ER membrane, no gene assigned.
- palmitate (s_1286) <-> palmitate (s_2836) in the cytoplasm. palmitate transport, cytoplasm-ER membrane, no gene assigned.
- palmitoleate (s_1293) <-> palmitoleate (s_2837) in the cytoplasm. palmitoleate transport, cytoplasm-ER membrane, no gene assigned.
- stearate (s_1449) <-> stearate (s_2838) in the cytoplasm. stearate transport, cytoplasm-ER membrane, no gene assigned.
- oleate (s_1260) <-> oleate (s_2839) in the cytoplasm. oleate transport, cytoplasm-ER membrane, no gene assigned.
- malonyl-CoA (s_1101) <-> malonyl-CoA (s_2782) in the cytoplasm. malonyl-CoA transport, cytoplasm-ER membrane, no gene assigned.
- lauroyl-CoA (s_1073) <-> lauroyl-CoA (s_2781) in the cytoplasm. lauroyl-CoA transport, cytoplasm-ER membrane, no gene assigned.
- myristoyl-CoA (s_1176) <-> myristoyl-CoA (s_2787) in the cytoplasm. myristoyl-CoA transport, cytoplasm-ER membrane, no gene assigned.
- palmitoyl-CoA (s_1302) <-> palmitoyl-CoA (s_2789) in the cytoplasm. palmitoyl-CoA transport, cytoplasm-ER membrane, no gene assigned.
- palmitoleoyl-CoA(4-) (s_2877) <-> palmitoleoyl-CoA(4-) (s_2819) in the cytoplasm. palmitoleoyl-CoA transport, cytoplasm-ER membrane, no gene assigned.
- stearoyl-CoA (s_1454) <-> stearoyl-CoA (s_2791) in the cytoplasm. stearoyl-CoA transport, cytoplasm-ER membrane, no gene assigned.
- oleoyl-CoA (s_1262) <-> oleoyl-CoA (s_2821) in the cytoplasm. oleoyl-CoA transport, cytoplasm-ER membrane, no gene assigned.
- icosanoyl-CoA (s_2878) <-> icosanoyl-CoA (s_2793) in the cytoplasm. icosanoyl-CoA transport, cytoplasm-ER membrane, no gene assigned.
- docosanoyl-CoA (s_2880) <-> docosanoyl-CoA (s_2795) in the cytoplasm. docosanoyl-CoA transport, cytoplasm-ER membrane, no gene assigned.
- tetracosanoyl-CoA (s_1479) <-> tetracosanoyl-CoA (s_2797) in the cytoplasm. tetracosanoyl-CoA transport, cytoplasm-ER membrane, no gene assigned.
- hexacosanoyl-CoA (s_0816) <-> hexacosanoyl-CoA (s_2816) in the cytoplasm. hexacosanoyl-CoA transport, cytoplasm-ER membrane, no gene assigned.
- H+ (s_0794) <-> H+ (s_2783) in the cytoplasm. H+ transport, cytoplasm-ER membrane, no gene assigned.
- H2O (s_0803) <-> H2O (s_2808) in the cytoplasm. H2O transport, cytoplasm-ER membrane, encoded by AQY2 [YLL052C] or AQY1 [YPR192W].
- carbon dioxide (s_0456) <-> carbon dioxide (s_2784) in the cytoplasm. CO2 transport, cytoplasm-ER membrane, no gene assigned.
- coenzyme A (s_0529) <-> coenzyme A (s_2785) in the cytoplasm. coenzyme A transport, cytoplasm-ER membrane, no gene assigned.
- NADPH (s_1212) <-> NADPH (s_2799) in the cytoplasm. NADPH transport, cytoplasm-ER membrane, no gene assigned.
- NADP(+) (s_1207) <-> NADP(+) (s_2800) in the cytoplasm. NADP(+) transport, cytoplasm-ER membrane, no gene assigned.
- oxygen (s_1275) <-> oxygen (s_2817) in the cytoplasm. O2 transport, cytoplasm-ER membrane, no gene assigned.
- NADH (s_1203) <-> NADH (s_2818) in the cytoplasm. NADH transport, cytoplasm-ER membrane, no gene assigned.
- NAD (s_1198) <-> NAD (s_2820) in the cytoplasm. NAD transport, cytoplasm-ER membrane, no gene assigned.
- glycerol 3-phosphate (s_0767) <-> glycerol 3-phosphate (s_2934) in the cytoplasm. glycerol 3-phosphate transport, cytoplasm-ER membrane, no gene assigned.
- dihydroxyacetone phosphate (s_0629) <-> dihydroxyacetone phosphate (s_2939) in the cytoplasm. dihydroxyacetone phosphate transport, cytoplasm-ER membrane, no gene assigned.
- diphosphate (s_0633) <-> diphosphate (s_2834) in the cytoplasm. diphosphate transport, cytoplasm-ER membrane, no gene assigned.
- phosphate (s_1322) <-> phosphate (s_2966) in the cytoplasm. phosphate transport, cytoplasm-ER membrane, no gene assigned.
- CTP (s_0539) <-> CTP (s_3083) in the cytoplasm. CTP transport, cytoplasm-ER membrane, no gene assigned.
- CDP (s_0467) <-> CDP (s_3215) in the cytoplasm. CDP transport, cytoplasm-ER membrane, no gene assigned.
- CMP (s_0526) <-> CMP (s_3108) in the cytoplasm. CMP transport, cytoplasm-ER membrane, no gene assigned.
- CDP-ethanolamine (s_0474) <-> CDP-ethanolamine (s_3216) in the cytoplasm. CDP-ethanolamine transport, cytoplasm-ER membrane, no gene assigned.
- CDP-choline (s_0469) <-> CDP-choline (s_3217) in the cytoplasm. CDP-choline transport, cytoplasm-ER membrane, no gene assigned.
- ATP (s_0434) <-> ATP (s_2831) in the cytoplasm. ATP transport, cytoplasm-ER membrane, no gene assigned.
- AMP (s_0423) <-> AMP (s_2833) in the cytoplasm. AMP transport, cytoplasm-ER membrane, no gene assigned.
- L-serine (s_1039) <-> L-serine (s_3107) in the cytoplasm. L-serine transport, cytoplasm-ER membrane, encoded by GAP1 [YKR039W].
- myo-inositol (s_1153) <-> myo-inositol (s_3117) in the cytoplasm. myo-inositol transport, cytoplasm-ER membrane, no gene assigned.
- S-adenosyl-L-methionine (s_1416) <-> S-adenosyl-L-methionine (s_3182) in the cytoplasm. S-adenosyl-L-methionine transport, cytoplasm-ER membrane, no gene assigned.
- S-adenosyl-L-homocysteine (s_1413) <-> S-adenosyl-L-homocysteine (s_3183) in the cytoplasm. S-adenosyl-L-homocysteine transport, cytoplasm-ER membrane, no gene assigned.
- episterol (s_0657) <-> episterol (s_3432) in the cytoplasm. episterol transport, cytoplasm-ER membrane, no gene assigned.
- fecosterol (s_0700) <-> fecosterol (s_3435) in the cytoplasm. fecosterol transport, cytoplasm-ER membrane, no gene assigned.
- lanosterol (s_1059) <-> lanosterol (s_3438) in the cytoplasm. lanosterol transport, cytoplasm-ER membrane, no gene assigned.
- ergosterol (s_0666) <-> ergosterol (s_3441) in the cytoplasm. ergosterol transport, cytoplasm-ER membrane, no gene assigned.
- zymosterol (s_1569) <-> zymosterol (s_3444) in the cytoplasm. zymosterol transport, cytoplasm-ER membrane, no gene assigned.
- diglyceride (1-16:0, 2-16:1) (s_3497) <-> diglyceride (1-16:0, 2-16:1) (s_2967) in the cytoplasm. diglyceride (1-16:0, 2-16:1) transport, cytoplasm-ER membrane, no gene assigned.
- diglyceride (1-16:1, 2-16:1) (s_3500) <-> diglyceride (1-16:1, 2-16:1) (s_2969) in the cytoplasm. diglyceride (1-16:1, 2-16:1) transport, cytoplasm-ER membrane, no gene assigned.
- diglyceride (1-18:0, 2-16:1) (s_3502) <-> diglyceride (1-18:0, 2-16:1) (s_2971) in the cytoplasm. diglyceride (1-18:0, 2-16:1) transport, cytoplasm-ER membrane, no gene assigned.
- diglyceride (1-18:1, 2-16:1) (s_3504) <-> diglyceride (1-18:1, 2-16:1) (s_2973) in the cytoplasm. diglyceride (1-18:1, 2-16:1) transport, cytoplasm-ER membrane, no gene assigned.
- diglyceride (1-16:0, 2-18:1) (s_3506) <-> diglyceride (1-16:0, 2-18:1) (s_2968) in the cytoplasm. diglyceride (1-16:0, 2-18:1) transport, cytoplasm-ER membrane, no gene assigned.
- diglyceride (1-16:1, 2-18:1) (s_3508) <-> diglyceride (1-16:1, 2-18:1) (s_2970) in the cytoplasm. diglyceride (1-16:1, 2-18:1) transport, cytoplasm-ER membrane, no gene assigned.
- diglyceride (1-18:0, 2-18:1) (s_3510) <-> diglyceride (1-18:0, 2-18:1) (s_2972) in the cytoplasm. diglyceride (1-18:0, 2-18:1) transport, cytoplasm-ER membrane, no gene assigned.
- diglyceride (1-18:1, 2-18:1) (s_3512) <-> diglyceride (1-18:1, 2-18:1) (s_2974) in the cytoplasm. diglyceride (1-18:1, 2-18:1) transport, cytoplasm-ER membrane, no gene assigned.
- 1-phosphatidyl-1D-myo-inositol (1-16:0, 2-16:1) (s_3545) <-> 1-phosphatidyl-1D-myo-inositol (1-16:0, 2-16:1) (s_3118) in the cytoplasm. 1-phosphatidyl-1D-myo-inositol (1-16:0, 2-16:1) transport, cytoplasm-ER membrane, no gene assigned.
- 1-phosphatidyl-1D-myo-inositol (1-16:1, 2-16:1) (s_3547) <-> 1-phosphatidyl-1D-myo-inositol (1-16:1, 2-16:1) (s_3119) in the cytoplasm. 1-phosphatidyl-1D-myo-inositol (1-16:1, 2-16:1) transport, cytoplasm-ER membrane, no gene assigned.
- 1-phosphatidyl-1D-myo-inositol (1-18:0, 2-16:1) (s_3549) <-> 1-phosphatidyl-1D-myo-inositol (1-18:0, 2-16:1) (s_3120) in the cytoplasm. 1-phosphatidyl-1D-myo-inositol (1-18:0, 2-16:1) transport, cytoplasm-ER membrane, no gene assigned.
- 1-phosphatidyl-1D-myo-inositol (1-18:1, 2-16:1) (s_3551) <-> 1-phosphatidyl-1D-myo-inositol (1-18:1, 2-16:1) (s_3121) in the cytoplasm. 1-phosphatidyl-1D-myo-inositol (1-18:1, 2-16:1) transport, cytoplasm-ER membrane, no gene assigned.
- 1-phosphatidyl-1D-myo-inositol (1-16:0, 2-18:1) (s_3553) <-> 1-phosphatidyl-1D-myo-inositol (1-16:0, 2-18:1) (s_3122) in the cytoplasm. 1-phosphatidyl-1D-myo-inositol (1-16:0, 2-18:1) transport, cytoplasm-ER membrane, no gene assigned.
- 1-phosphatidyl-1D-myo-inositol (1-16:1, 2-18:1) (s_3555) <-> 1-phosphatidyl-1D-myo-inositol (1-16:1, 2-18:1) (s_3123) in the cytoplasm. 1-phosphatidyl-1D-myo-inositol (1-16:1, 2-18:1) transport, cytoplasm-ER membrane, no gene assigned.
- 1-phosphatidyl-1D-myo-inositol (1-18:0, 2-18:1) (s_3557) <-> 1-phosphatidyl-1D-myo-inositol (1-18:0, 2-18:1) (s_3124) in the cytoplasm. 1-phosphatidyl-1D-myo-inositol (1-18:0, 2-18:1) transport, cytoplasm-ER membrane, no gene assigned.
- 1-phosphatidyl-1D-myo-inositol (1-18:1, 2-18:1) (s_3559) <-> 1-phosphatidyl-1D-myo-inositol (1-18:1, 2-18:1) (s_3125) in the cytoplasm. 1-phosphatidyl-1D-myo-inositol (1-18:1, 2-18:1) transport, cytoplasm-ER membrane, no gene assigned.
- sn-glycero-3-phosphocholine (s_3447) <-> sn-glycero-3-phosphocholine (s_1433) in the cytoplasm. sn-glycero-3-phosphocholine transport, ER membrane-cytoplasm, no gene assigned.
- ergosterol ester backbone (s_3709) <-> ergosterol ester backbone (s_0672) in the cytoplasm. ergosterol ester transport, ER membrane-cytoplasm, no gene assigned. pseudo-reaction part of the SLIMEr formalism (PR #112); units in mg/gDWh
- phosphatidyl-L-serine backbone (s_3710) <-> phosphatidyl-L-serine backbone (s_1337) in the cytoplasm. phosphatidyl-L-serine transport, ER membrane-cytoplasm, no gene assigned. pseudo-reaction part of the SLIMEr formalism (PR #112); units in mg/gDWh
- phosphatidylcholine backbone (s_3711) <-> phosphatidylcholine backbone (s_1346) in the cytoplasm. phosphatidylcholine transport, ER membrane-cytoplasm, no gene assigned. pseudo-reaction part of the SLIMEr formalism (PR #112); units in mg/gDWh
- phosphatidylethanolamine backbone (s_3712) <-> phosphatidylethanolamine backbone (s_1351) in the cytoplasm. phosphatidylethanolamine transport, ER membrane-cytoplasm, no gene assigned. pseudo-reaction part of the SLIMEr formalism (PR #112); units in mg/gDWh
- triglyceride backbone (s_3713) <-> triglyceride backbone (s_1524) in the cytoplasm. triglyceride transport, ER membrane-cytoplasm, no gene assigned. pseudo-reaction part of the SLIMEr formalism (PR #112); units in mg/gDWh
- phosphatidate backbone (s_3730) -> phosphatidate backbone (s_3731) in the cytoplasm. phosphatidate transport, no gene assigned. pseudo-reaction part of the SLIMEr formalism (PR #112); units in mg/gDWh
- diglyceride backbone (s_3732) -> diglyceride backbone (s_3733) in the cytoplasm. diglyceride transport, no gene assigned. pseudo-reaction part of the SLIMEr formalism (PR #112); units in mg/gDWh
- sn-2-acyl-1-lysophosphatidylinositol backbone (s_3734) -> sn-2-acyl-1-lysophosphatidylinositol backbone (s_3735) in the cytoplasm. sn-2-acyl-1-lysophosphatidylinositol transport, no gene assigned. pseudo-reaction part of the SLIMEr formalism (PR #112); units in mg/gDWh
- ATP (s_0434) + ADP (s_3987) <-> ADP (s_0394) + ATP (s_2831) in the cytoplasm. ATP transport, no gene assigned.